One subsystem of SRR9222076.asm1 (Gibbons-Lab/2021_microbiome_course_data), a genome-scale metabolic model of an organism or community that the file does not name: 4 reactions and 3 genes.
The model file names no subsystems; reactions are grouped by the subsystem or pathway that their identifiers have in BiGG, VMH, KEGG or MetaCyc, so a group may be only a fragment of its pathway.

1. Deamino-NAD+ nucleotidohydrolase, EC 3.6.1.22, 3.6.1.9
   Deamino-NAD+ + H2O => AMP + 2 H+ + Nicotinate D-ribonucleotide  (cytosol)
   Genes: k141_103_95

2. Nicotinate-mononucleotide adenylyltransferase, EC 6.3.5.1
   ATP + Deamino-NAD+ + L-Glutamine + H2O => AMP + L-Glutamate + H+ + Nicotinamide adenine dinucleotide + Diphosphate  (cytosol)
   Genes: k141_117_78

3. Purine nucleoside phosphorylase, EC 2.4.2.1
   Phosphate + N Ribosylnicotinamide <=> H+ + Nicotinamide + Alpha-D-Ribose 1-phosphate  (cytosol)
   Genes: k141_135_63

4. Nucleotide phosphatase, EC 2.4.2.1
   H+ + Nicotinate + Alpha-D-Ribose 1-phosphate => Nicotinate D-ribonucleoside + Phosphate  (cytosol)

Subsystem: NAD Metabolism